# Cardiolipin Biosynthesis CL(8:0/i-17:0/i-19:0/i-20:0) (SMP0519703)

Organism: Mus musculus
Category: Metabolite Pathway / Metabolic

## Summary
Cardiolipin (CL) is an important component of the inner mitochondrial membrane where it constitutes about 20% of the total lipid composition. It is essential for the optimal function of numerous enzymes that are involved in mitochondrial energy metabolism (Wikipedia). Cardiolipin biosynthesis occurs mainly in the mitochondria, but there also exists an alternative synthesis route for CDP-diacylglycerol that takes place in the endoplasmic reticulum. This second route may supplement this pathway. All membrane-localized enzymes are coloured dark green in the image. First, dihydroxyacetone phosphate (or glycerone phosphate) from glycolysis is used by the cytosolic enzyme glycerol-3-phosphate dehydrogenase [NAD(+)] to synthesize sn-glycerol 3-phosphate. Second, the mitochondrial outer membrane enzyme glycerol-3-phosphate acyltransferase esterifies an acyl-group to the sn-1 position of sn-glycerol 3-phosphate to form 1-acyl-sn-glycerol 3-phosphate (lysophosphatidic acid or LPA). Third, the enzyme 1-acyl-sn-glycerol-3-phosphate acyltransferase converts LPA into phosphatidic acid (PA or 1,2-diacyl-sn-glycerol 3-phosphate) by esterifying an acyl-group to the sn-2 position of the glycerol backbone. PA is then transferred to the inner mitochondrial membrane to continue cardiolipin synthesis. Fourth, magnesium-dependent phosphatidate cytidylyltransferase catalyzes the conversion of PA into CDP-diacylglycerol. Fifth, CDP-diacylglycerol--glycerol-3-phosphate 3-phosphatidyltransferase synthesizes phosphatidylglycerophosphate (PGP). Sixth, phosphatidylglycerophosphatase and protein-tyrosine phosphatase dephosphorylates PGP to form phosphatidylglycerol (PG). Last, cardiolipin synthase catalyzes the synthesis of cardiolipin by transferring a phosphatidyl group from a second CDP-diacylglycerol to PG. It requires a divalent metal cation cofactor.

## Proteins
Glycerol-3-phosphate dehydrogenase [NAD(+)], cytoplasmic (Gpd1, P13707); Glycerol-3-phosphate dehydrogenase [NAD(+)], cytoplasmic (Gpd1, Q5DTS5); 1-Acyl-sn-glycerol-3-phosphate acyltransferase epsilon (Agpat5, Q9D1E8); 1-acyl-sn-glycerol-3-phosphate acyltransferase epsilon (Agpat5, Q8CGN6); Phosphatidate cytidylyltransferase 2 (Cds2, Q99L43); Phosphatidate cytidylyltransferase 2 (Cds2, Q6NSU1); CDP-diacylglycerol--glycerol-3-phosphate 3-phosphatidyltransferase, mitochondrial (Pgs1, Q8BHF7); CDP-diacylglycerol--glycerol-3-phosphate 3-phosphatidyltransferase, mitochondrial (Pgs1, Q8R4R7); Phosphatidylglycerophosphatase and protein-tyrosine phosphatase 1 (Ptpmt1, Q66GT5); Phosphatidylglycerophosphatase and protein-tyrosine phosphatase 1 (Ptpmt1, Q9D622); Glycerol-3-phosphate acyltransferase; Cardiolipin synthase

## Genes in the diagram
Gpam, Crls1

## Metabolites
CDP-DG(i-19:0/i-20:0); Coenzyme A; Cytidine monophosphate; Cytidine triphosphate; Dihydroxyacetone phosphate; Glycerol 3-phosphate; Hydrogen Ion; Isoheptadecanoyl-CoA; LysoPA(8:0/0:0); NAD; NADH; Octanoyl-CoA; PA(8:0/i-17:0); PG(16:0/16:0); Phosphate; Pyrophosphate; Water

## Reactions among these elements
1. Dihydroxyacetone phosphate + NADH => Glycerol 3-phosphate + NAD; catalyst: Glycerol-3-phosphate dehydrogenase [NAD(+)], cytoplasmic (Gpd1)
2. Octanoyl-CoA + Glycerol 3-phosphate => Coenzyme A + LysoPA(8:0/0:0); catalyst: Glycerol-3-phosphate acyltransferase (Gpam)
3. LysoPA(8:0/0:0) + Isoheptadecanoyl-CoA => Coenzyme A + PA(8:0/i-17:0); catalyst: 1-Acyl-sn-glycerol-3-phosphate acyltransferase epsilon

## References
PMID 3027100, PMID 3755721, PMID 3015943, PMID 1721057, PMID 16682971, PMID 16141072